lane122s000521_bin.1.s (franciscozorrilla/soil_auxo): Amino Acid Metabolism
Organism: an organism or community that the file does not name
10 reactions and 2 genes.
The model file names no subsystems; reactions are grouped by the subsystem or pathway that their identifiers have in BiGG, VMH, KEGG or MetaCyc, so a group may be only a fragment of its pathway.

1. Aminopeptidase (AMPEP1)
   Gly asn L + H2O <=> L-Asparagine + Glycine  (cytosol)

2. Aminopeptidase (AMPEP10)
   Gly asp L + H2O <=> L-Aspartate + Glycine  (cytosol)

3. Aminopeptidase (AMPEP13)
   Ala L asp L + H2O <=> L-Alanine + L-Aspartate  (cytosol)

4. L-alanine dehydrogenase (ALAD_L), EC 1.4.1.1
   L-Alanine + H2O + NAD+ => H+ + NADH + Ammonium + Pyruvate  (cytosol)
   Genes: NODE_29_length_43632_cov_144_572173_41

5. Aminopeptidase (AMPEP14)
   H2O + H+ + Met L ala L C8H16N2O3S <=> L-Alanine + L-Methionine  (cytosol)

6. Aminopeptidase (AMPEP5)
   Ala L glu L + H2O <=> L-Alanine + L-Glutamate  (cytosol)

7. Aminopeptidase (AMPEP8)
   Gly glu L + H2O <=> L-Glutamate + Glycine  (cytosol)

8. Aminopeptidase (AMPEP11)
   Gly pro L C7H12N2O3 + H2O => Glycine + H+ + L-Proline  (cytosol)

9. Homocitrate synthase (HCITS)
   Acetyl-CoA + 2-Oxoglutarate + H2O + 2 H+ => CoA + 2 Hydroxybutane 1 2 4 tricarboxylate C7H7O7  (cytosol)
   Genes: NODE_18_length_95702_cov_141_488826_95

10. Phosphoserine:homoserine phosphotransferase (STPT1)
   L-Homoserine + O-Phospho-L-serine => O-Phospho-L-homoserine + L-Serine  (cytosol)

Genes: NODE_29_length_43632_cov_144_572173_41, NODE_18_length_95702_cov_141_488826_95